workspaceWorkingMsiModel25Aug (franciscozorrilla/Chalmers-iGEM2018): Cysteine and methionine metabolism
Organism: an organism or community that the file does not name
37 reactions and 53 genes.

- H2O + SAH => adenosine + homocysteine in the system. HMR_3877 (EC 3.3.1.1), encoded by AHCY or AHCYL2 or AHCYL1.
- homocysteine + serine => H2O + L-cystathionine in the system. HMR_3879 (EC 4.2.1.22), encoded by CBS.
- H2O + L-cystathionine => 2-oxobutyrate + cysteine + NH3 in the system. HMR_3881 (EC 4.4.1.1), encoded by CTH.
- AKG + cysteine <=> glutamate + mercaptopyruvate in the system. HMR_3912 (EC 2.6.1.1, 2.6.1.3), encoded by GOT1 or GOT2 or GOT2.
- 4-methylthio-2-oxobutanoic acid + glutamate => AKG + methionine in the system. HMR_5391 (EC 2.6.1.5), encoded by TAT.
- 3-sulfopyruvate + glutamate <=> AKG + L-cysteate in the system. HMR_8066 (EC 2.6.1.1, 2.6.1.3), encoded by GOT1 or GOT2 or GOT2.
- ATP + H2O + methionine => Pi + PPi + SAM in the system. HMR_3875 (EC 2.5.1.6), encoded by MAT2B or MAT1A or MAT2A.
- H2O + N-acetylmethionine <=> acetate + methionine in the system. HMR_3919 (EC 3.5.1.14), encoded by ABHD14A-ACY1 or ACY1.
- H2O + methionine + O2 => 4-methylthio-2-oxobutanoic acid + H2O2 + NH3 in the system. HMR_5390 (EC 1.4.3.2), encoded by IL4I1.
- CoA + N-acetylmethionine <=> acetyl-CoA + methionine in the system. HMR_5418 (EC 2.3.1.1), encoded by NAGS.
- CoA + N-acetyl-L-cystathionine <=> acetyl-CoA + L-cystathionine in the system. HMR_3922 (EC 2.3.1.1), encoded by NAGS.
- CoA + N-acetyl-L-cysteine <=> acetyl-CoA + cysteine in the system. HMR_5419 (EC 2.3.1.1), encoded by NAGS.
- cystine + H+ + NADPH <=> 2 cysteine + NADP+ in the system. HMR_3995 (EC 1.8.1.9), encoded by ATG9B or TXNRD2 or TXNRD3 or TXNRD1.
- cystine + H+ + NADH <=> 2 cysteine + NAD+ in the system. L-Cysteine:NAD+ Oxidoreductase; (EC 1.8.1.6), no gene assigned.
- cysteine + H2O => H2S + NH3 + pyruvate in the system. HMR_4302 (EC 4.4.1.1, 4.4.1.8), encoded by CTH.
- H2S + serine => cysteine + H2O in the system. HMR_4323 (EC 4.2.1.22), encoded by CBS.
- cystine + 2 GSH <=> 2 cysteine + GSSG in the system. HMR_8682, no gene assigned.
- 3-mercaptolactate + cysteine + NAD+ => 3-mercaptolactate-cysteine-disulfide + H+ + NADH in the system. HMR_8685, no gene assigned.
- mercaptopyruvate + sulfite => H2S2O3 + pyruvate in the system. HMR_3928 (EC 2.8.1.2), encoded by MPST or TST.
- mercaptopyruvate + sulfite => pyruvate + thiosulfate in the system. 3-Mercaptopyruvate:Cyanide Sulfurtransferase (EC 2.8.1.2), encoded by MPST or TST.
- hydrogen-cyanide + thiosulfate <=> sulfite + thiocyanate in the system. HMR_6520 (EC 2.8.1.1), encoded by MPST or TST.
- H2O + O2 + sulfite => H2O2 + sulfate in the system. HMR_4189 (EC 1.8.3.1), encoded by SUOX.
- H2O2 + thiocyanate <=> H2O + hypothiocyanite in the system. HMR_6523 (EC 1.11.1.7, 1.2.4.4, 1.8.1.4), encoded by BCKDHB or DLD or PRDX6 or EPX or PXDN or TMEM91 or PXDNL or LPO or BCKDHA or AC011462.1.
- hydrogen-cyanide + mercaptopyruvate => pyruvate + thiocyanate in the system. HMR_6518 (EC 2.8.1.2), encoded by MPST or TST.
- 3-mercaptolactate + NAD+ <=> H+ + mercaptopyruvate + NADH in the system. HMR_6519 (EC 1.1.1.27), encoded by LDHB or UEVLD or LDHC or LDHAL6A or LDHAL6B.
- 5-methyl-THF + homocysteine => methionine + THF in the system. HMR_3917 (EC 2.1.1.13), encoded by MTR.
- H2O + homocysteine-thiolactone <=> homocysteine in the system. HMR_3920 (EC 3.1.1.2), encoded by PON1 or PON3 or PON2.
- DNA + SAM => DNA-5-methylcytosine + H+ + SAH in the system. HMR_4072 (EC 2.1.1.37), encoded by DNMT3B or TRDMT1 or DNMT3A or DNMT1 or DNMT3L.
- PAPS + thioredoxin => oxidized thioredoxin + PAP + sulfite in the system. HMR_5381, no gene assigned.
- methylthioribose-1p => S-methyl-5-thio-D-ribulose-1-phosphate in the system. HMR_5385 (EC 5.3.1.23), encoded by MRI1.
- S-methyl-5-thio-D-ribulose-1-phosphate => 2,3-diketo-5-methylthiopentyl-1-phosphate + H2O in the system. HMR_5386 (EC 4.2.1.109), encoded by APIP.
- 2,3-diketo-5-methylthiopentyl-1-phosphate + H2O => 1,2-dihydroxy-5-(methylthio)pent-1-en-3-one + Pi in the system. 5- (Methylthio)-2, 3-Dioxopentyl-Phosphate Phosphohydrolase (Isomerizing) (EC 3.1.3.77), encoded by ENOPH1.
- 1,2-dihydroxy-5-(methylthio)pent-1-en-3-one + O2 => 3-(methylthio)propionic acid + CO + formate in the system. HMR_5388 (EC 1.13.11.53), encoded by ADI1.
- 1,2-dihydroxy-5-(methylthio)pent-1-en-3-one + O2 => 4-methylthio-2-oxobutanoic acid + formate in the system. 1, 2-Dihydroxy-5- (Methylthio)Pent-1-En-3-One:Oxygen Oxidoreductase (Formate-Forming) (EC 1.13.11.54), encoded by ADI1.
- dehydroalanine + H+ + NADPH + PAPS => L-cysteate + NADP+ + PAP in the system. HMR_8062, no gene assigned.
- (S)-3-sulfolactate + NAD+ <=> 3-sulfopyruvate + H+ + NADH in the system. HMR_8068 (EC 1.1.1.37), encoded by MDH1 or MDH1B or MDH2.
- cystine + H2O => NH3 + pyruvate + thiocysteine in the system. HMR_8683, no gene assigned.

Genes: MAT2B, MAT1A, MAT2A, AHCY, AHCYL2, AHCYL1, CBS, CTH, GOT1, GOT2, MTR, ABHD14A-ACY1, ACY1, PON1, PON3, PON2, NAGS, MPST, TST, ATG9B, TXNRD2, TXNRD3, TXNRD1, DNMT3B, TRDMT1, DNMT3A, DNMT1, DNMT3L, SUOX, MRI1, APIP, ENOPH1, ADI1, IL4I1, TAT, LDHB, UEVLD, LDHC, LDHAL6A, LDHAL6B, BCKDHB, DLD, PRDX6, EPX, PXDN, TMEM91, PXDNL, LPO, BCKDHA, AC011462.1, MDH1, MDH1B, MDH2